Cardiolipin Biosynthesis CL(14:0/14:1(9Z)/14:1(9Z)/30:0) (SMP0007650, PW008508)

Organism: Saccharomyces cerevisiae
Category: Metabolite Pathway / Metabolic

Description:
The biosynthesis of cardiolipin (CL) begins in the endoplasmic reticulum. Glycerone phosphate interacts with an NADPH resulting in the release of NADP and glycerol 3-phosphate. Glycerol 3-phosphate reacts with glycerol-3-phosphate O-acyltransferase resulting in the release of 1-acyl-sn-glycerol 3-phosphate (lysophosphatidic acid or LysoPA). The resulting compound reacts with an acyl-CoA via lysophosphatidate acyltransferase, resulting in the release of a phosphatidic acid (PA or 1,2-diacyl-sn-glycerol 3-phosphate). Phosphatidic acid is transported to the mitochondrial outer membrane. Once in, it gets transported into the mitochondrial inner membrane. The phosphatidic acid reacts with cytidine triphosphate through a phosphatidate cytidyltransferase resulting in the release of a CDP-diacylglycerol (CDP-DG). The resulting compound reacts with a glycerol 3-phosphate through a CDP-diacylglycerol-glycerol-3-phosphate 3-phosphatidyltransferase resulting in the release of cytidine monophosphate and phosphatidylglycerophosphate (PGP). PGP reacts with phosphatidylglycerophosphatase GEP4 resulting in the release of phosphatidylglycerol (PG). PG reacts with a CDP-DG through a cardiolipin synthase resulting in the release of CL and cytidine monophosphate. Cardiolipin remodelling begins with the removal of an acyl chain to form 1-monolysocardiolipin (1-MLCL) via the lipase Cld1p. This is followed by the enzyme Taz1p transferring an acyl chain from a phospholipid (e.g. phosphatidylcholine) to reform cardiolipin.

Reactions:
1. Hydrogen Ion + Glycerone phosphate + NADPH => NADP + Glycerol 3-phosphate
2. (2E)-Hexadecenoyl-CoA + Glycerol 3-phosphate => Coenzyme A + 1-palmitoylglycerol 3-phosphate; catalysed by Glycerol-3-phosphate O-acyltransferase (GPT2, SCT1)
3. Palmityl-CoA + 1-palmitoylglycerol 3-phosphate => Coenzyme A + PA(14:0/14:1(9Z)); catalysed by oleoyl-CoA: lysophosphatidate acyltransferase (LOA1, ALE1, TGL4, SLC1, TGL5)
4. Transport: PA(14:0/14:1(9Z)) [Mitochondrial Outer Membrane] => PA(14:0/14:1(9Z)) [Inner Membrane]; transporter: Ups1/Mdm35p heterodimer (UPS1, MDM35)
5. Transport: PA(14:0/14:1(9Z)) [Endoplasmic Reticulum] => PA(14:0/14:1(9Z)) [Mitochondrial Outer Membrane]; transporter: ERMES COMPLEX (MMM1, MDM12, MDM10, MDM34)
6. PA(14:0/14:1(9Z)) + Cytidine triphosphate + Hydrogen Ion => CDP-DG(14:0/14:1(9Z)) + Pyrophosphate; catalysed by Phosphatidate cytidylyltransferase (CDS1, TAM41); EC 2.7.7.41
7. CDP-DG(14:0/14:1(9Z)) + Glycerol 3-phosphate => Cytidine monophosphate + PGP(16:0/16:0) + Hydrogen Ion; catalysed by CDP-diacylglycerol--glycerol-3-phosphate 3-phosphatidyltransferase (PGS1); EC 2.7.8.5
8. Water + PGP(16:0/16:0) => PG(16:0/16:0) + Phosphate; catalysed by Phosphatidylglycerophosphatase GEP4, mitochondrial (GEP4); EC 3.1.3.27
9. CDP-DG(14:1(9Z)/30:0) + PG(16:0/16:0) => Cytidine monophosphate + Hydrogen Ion + CL(14:0/14:1(9Z)/14:1(9Z)/30:0); catalysed by Cardiolipin synthase (CMP-forming) (CRD1); EC 2.7.8.41
10. CL(14:0/14:1(9Z)/14:1(9Z)/30:0) => CL(14:0/14:1(9Z)/14:1(9Z)/30:0) (the change is not specified)
11. CL(14:0/14:1(9Z)/14:1(9Z)/30:0) => 1-MLCL(0:0/14:0/14:1(9Z)/14:1(9Z)); catalysed by lipase Cldp1 (CENPK1137D_3078)
12. 1-MLCL(0:0/14:0/14:1(9Z)/14:1(9Z)) => 2-MLCL(14:0/14:1(9Z)/14:1(9Z)/0:0)
13. 2-MLCL(14:0/14:1(9Z)/14:1(9Z)/0:0) => 2-MLCL(14:0/14:1(9Z)/14:1(9Z)/0:0) (the change is not specified)
14. 2-MLCL(14:0/14:1(9Z)/14:1(9Z)/0:0) => CL(14:0/14:1(9Z)/14:1(9Z)/30:0); catalysed by transacylase Taz1p (CENPK1137D_1833)

Proteins:
Glycerol-3-phosphate O-acyltransferase 2 (GPT2, P36148); Glycerol-3-phosphate O-acyltransferase 1 (SCT1, P32784); acyl-CoA:lyso-phospholipid acyltransferase (ALE1, Q08548); Probable 1-acyl-sn-glycerol-3-phosphate acyltransferase (SLC1, P33333); Lipase 4 (TGL4, P36165); Lysophosphatidic acid:oleoyl-CoA acyltransferase 1 (LOA1, Q06508); Lipase 5 (TGL5, Q12043); CDP-diacylglycerol--glycerol-3-phosphate 3-phosphatidyltransferase (PGS1, P25578); Phosphatidate cytidylyltransferase, mitochondrial (TAM41, P53230); Phosphatidylglycerophosphatase GEP4, mitochondrial (GEP4, P38812); Protein UPS1, mitochondrial (UPS1, Q05776); Mitochondrial distribution and morphology protein 34 (MDM34, P53083); Phosphatidate cytidylyltransferase (CDS1, P38221); Mitochondrial distribution and morphology protein 35 (MDM35, O60200); Maintenance of mitochondrial morphology protein 1 (MMM1, P41800); Mitochondrial distribution and morphology protein 10 (MDM10, P18409); Mitochondrial distribution and morphology protein 12 (MDM12, Q92328); Cardiolipin synthase (CMP-forming) (CRD1, Q07560); lipase Cldp1 (CENPK1137D_3078, N1P9W4); transacylase Taz1p (CENPK1137D_1833, N1NWI7)

Metabolites:
(2E)-Hexadecenoyl-CoA; 1-MLCL(0:0/14:0/14:1(9Z)/14:1(9Z)); 1-palmitoylglycerol 3-phosphate; 2-MLCL(14:0/14:1(9Z)/14:1(9Z)/0:0); CDP-DG(14:0/14:1(9Z)); CDP-DG(14:1(9Z)/30:0); CL(14:0/14:1(9Z)/14:1(9Z)/30:0); Coenzyme A; Cytidine monophosphate; Cytidine triphosphate; Glycerol 3-phosphate; Glycerone phosphate; Hydrogen Ion; NADP; NADPH; PA(14:0/14:1(9Z)); PG(16:0/16:0); PGP(16:0/16:0); Palmityl-CoA; Phosphate; Pyrophosphate; Water

References:
PMID 8196651, PMID 7961476, PMID 15210723, PMID 7476212, PMID 8789261, PMID 9169874, PMID 11544256, PMID 8196765, PMID 24374639, PMID 7608137, PMID 1332308, PMID 8972579, PMID 8203164